One subsystem of Lactobacillus fermentum strain 279 (Tjmoutinho/Lactobacillus), a genome-scale metabolic model of Limosilactobacillus fermentum: 3 reactions and 2 genes.
The model file names no subsystems; reactions are grouped by the subsystem or pathway that their identifiers have in BiGG, VMH, KEGG or MetaCyc, so a group may be only a fragment of its pathway.

- H2O + NADP + 5-(2'-Formylethyl)-4,6-dihydroxypicolinate <=> NADPH + 2 H+ + 5-(2'-Carboxyethyl)-4,6-dihydroxypicolinate in the cytosol. rxn03366 (EC 1.2.1.-), encoded by 1613_._165_._peg_._1324.
- H2O + NAD + 5-(2'-Formylethyl)-4,6-dihydroxypicolinate <=> NADH + 2 H+ + 5-(2'-Carboxyethyl)-4,6-dihydroxypicolinate in the cytosol. rxn03365 (EC 1.2.1.-), encoded by 1613_._165_._peg_._1324.
- H2O + Indole-3-acetamide => NH3 + Indoleacetate in the cytosol. Indole-3-acetamide amidohydrolase (EC 3.5.1.4), encoded by 1613_._165_._peg_._1446.

Genes: 1613_._165_._peg_._1324, 1613_._165_._peg_._1446

Subsystem: Tryptophan metabolism